Exchange and demand reactions in Plasmodium falciparum 3D7
Subsystem of Plasmodium falciparum 3D7_GCF_000002765.6.faa (wupeng1998/PEAR), a genome-scale metabolic model of Plasmodium falciparum 3D7. It holds 6 reactions.

Boundary reactions, extracellular space, both ways: N-Acetyl-D-glucosamine 1-phosphate; D-Galacturonate; Myo-Inositol; Propanoyl phosphate.
Boundary reactions, cytosol, leaves the system: 2-Octaprenyl-6-hydroxyphenol; 4-Hydroxy-benzyl alcohol.